# Cardiolipin Biosynthesis CL(16:0/22:5(4Z,7Z,10Z,13Z,16Z)/20:4(5Z,8Z,11Z,14Z)/20:4(5Z,8Z,11Z,14Z)) (SMP0027372, PW028249)

Organism: Homo sapiens
Category: Metabolic

## Description
Cardiolipin (CL) is an important component of the inner mitochondrial membrane where it constitutes about 20% of the total lipid composition. It is essential for the optimal function of numerous enzymes that are involved in mitochondrial energy metabolism. (Wikipedia) Cardiolipin biosynthesis occurs mainly in the mitochondria, but there also exists an alternative synthesis route for CDP-diacylglycerol that takes place in the endoplasmic reticulum. This second route may supplement this pathway. All membrane-localized enzymes are coloured dark green in the image. First, dihydroxyacetone phosphate (or glycerone phosphate) from glycolysis is used by the cytosolic enzyme glycerol-3-phosphate dehydrogenase [NAD(+)] to synthesize sn-glycerol 3-phosphate. Second, the mitochondrial outer membrane enzyme glycerol-3-phosphate acyltransferase esterifies an acyl-group to the sn-1 position of sn-glycerol 3-phosphate to form 1-acyl-sn-glycerol 3-phosphate (lysophosphatidic acid or LPA). Third, the enzyme 1-acyl-sn-glycerol-3-phosphate acyltransferase converts LPA into phosphatidic acid (PA or 1,2-diacyl-sn-glycerol 3-phosphate) by esterifying an acyl-group to the sn-2 position of the glycerol backbone. PA is then transferred to the inner mitochondrial membrane to continue cardiolipin synthesis. Fourth, magnesium-dependent phosphatidate cytidylyltransferase catalyzes the conversion of PA into CDP-diacylglycerol. Fifth, CDP-diacylglycerol--glycerol-3-phosphate 3-phosphatidyltransferase synthesizes phosphatidylglycerophosphate (PGP). Sixth, phosphatidylglycerophosphatase and protein-tyrosine phosphatase dephosphorylates PGP to form phosphatidylglycerol (PG). Last, cardiolipin synthase catalyzes the synthesis of cardiolipin by transferring a phosphatidyl group from a second CDP-diacylglycerol to PG. It requires a divalent metal cation cofactor.

## Proteins
Phosphatidate cytidylyltransferase 2 (CDS2, O95674); Cardiolipin synthase (CRLS1, Q9UJA2); CDP-diacylglycerol--glycerol-3-phosphate 3-phosphatidyltransferase, mitochondrial (PGS1, Q32NB8); Glycerol-3-phosphate acyltransferase 1, mitochondrial (GPAM, Q9HCL2); Glycerol-3-phosphate dehydrogenase [NAD(+)], cytoplasmic (GPD1, P21695); Phosphatidylglycerophosphatase and protein-tyrosine phosphatase 1 (PTPMT1, Q8WUK0); 1-acyl-sn-glycerol-3-phosphate acyltransferase epsilon (AGPAT5, Q9NUQ2)

## Metabolites
CDP-DG(16:0/22:5(4Z,7Z,10Z,13Z,16Z)); CDP-DG(20:4(5Z,8Z,11Z,14Z)/20:4(5Z,8Z,11Z,14Z)); CL(16:0/22:5(4Z,7Z,10Z,13Z,16Z)/20:4(5Z,8Z,11Z,14Z)/20:4(5Z,8Z,11Z,14Z)); Coenzyme A; Cytidine monophosphate; Cytidine triphosphate; Dihydroxyacetone phosphate; Glycerol 3-phosphate; Hydrogen Ion; LPA(16:0/0:0); NAD; NADH; Osbondoyl-CoA; PA(16:0/22:5(4Z,7Z,10Z,13Z,16Z)); PG(16:0/22:5(4Z,7Z,10Z,13Z,16Z)); PGP(16:0/22:5(4Z,7Z,10Z,13Z,16Z)); Palmityl-CoA; Phosphate; Pyrophosphate; Water

## Steps
1. NADH + Dihydroxyacetone phosphate + Hydrogen Ion => NAD + Glycerol 3-phosphate; enzyme: Glycerol-3-phosphate dehydrogenase [NAD(+)], cytoplasmic (GPD1)
2. Palmityl-CoA + Glycerol 3-phosphate => Coenzyme A + LPA(16:0/0:0); enzyme: Glycerol-3-phosphate acyltransferase 1, mitochondrial (GPAM)
3. Osbondoyl-CoA + LPA(16:0/0:0) => Coenzyme A + PA(16:0/22:5(4Z,7Z,10Z,13Z,16Z)); enzyme: 1-acyl-sn-glycerol-3-phosphate acyltransferase epsilon (AGPAT5)
4. PA(16:0/22:5(4Z,7Z,10Z,13Z,16Z)) + Cytidine triphosphate => CDP-DG(16:0/22:5(4Z,7Z,10Z,13Z,16Z)) + Pyrophosphate; enzyme: Phosphatidate cytidylyltransferase 2 (CDS2); EC 2.7.7.41
5. CDP-DG(16:0/22:5(4Z,7Z,10Z,13Z,16Z)) + Glycerol 3-phosphate => Cytidine monophosphate + PGP(16:0/22:5(4Z,7Z,10Z,13Z,16Z)); enzyme: CDP-diacylglycerol--glycerol-3-phosphate 3-phosphatidyltransferase, mitochondrial (PGS1); EC 2.7.8.5
6. Water + PGP(16:0/22:5(4Z,7Z,10Z,13Z,16Z)) => PG(16:0/22:5(4Z,7Z,10Z,13Z,16Z)) + Phosphate; enzyme: Phosphatidylglycerophosphatase and protein-tyrosine phosphatase 1 (PTPMT1)
7. CDP-DG(20:4(5Z,8Z,11Z,14Z)/20:4(5Z,8Z,11Z,14Z)) + PG(16:0/22:5(4Z,7Z,10Z,13Z,16Z)) => Cytidine monophosphate + CL(16:0/22:5(4Z,7Z,10Z,13Z,16Z)/20:4(5Z,8Z,11Z,14Z)/20:4(5Z,8Z,11Z,14Z)); enzyme: Cardiolipin synthase (CRLS1)

## Linked pathways
Glycolysis via Dihydroxyacetone phosphate

## References
PMID 16678169, PMID 21173190, PMID 22409430, PMID 18238778, PMID 16460752, PMID 24549054, PMID 7772607, PMID 14702039, PMID 17974005